Model Exported from COBRA Toolbox (emilpaulitz/PCM): MetaCyc:glyoxylate cycle
Organism: an organism or community that the file does not name
5 reactions and 2 genes.

1. (S)-malate:NAD+ oxidoreductase, EC 1.1.1.37
   Malate + NAD+ + 0.0020638 prot_G00916 => NADH + Oxaloacetate + H+, proton  (chloroplast)
   Genes: ATTsu_0_3G43410

2. (S)-malate:NAD+ oxidoreductase (reversible), EC 1.1.1.37
   NADH + Oxaloacetate + H+, proton + 0.00214358 prot_G00916 => Malate + NAD+  (chloroplast)
   Genes: ATTsu_0_3G43410

3. acetyl-CoA:oxaloacetate C-acetyltransferase (thioester-hydrolysing), EC 2.3.3.1, 2.3.3.3, 2.3.3.5, 2.3.3.16
   H2O, water + [FA0705] CoA 2:0 [Acetyl coenzyme A] + Oxaloacetate + 0.447799 prot_standard => H+, proton + Citrate + CoA  (chloroplast)

4. citrate hydro-lyase (cis-aconitate-forming), EC 4.2.1.3
   Citrate + 4.73108 prot_G00582 => H2O, water + cis-Aconitate  (chloroplast)
   Genes: ATTsu_0_2G13550

5. citrate hydro-lyase (cis-aconitate-forming) (reversible), EC 4.2.1.3
   H2O, water + cis-Aconitate + 4.82206 prot_G00582 => Citrate  (chloroplast)
   Genes: ATTsu_0_2G13550

Genes: ATTsu_0_3G43410, ATTsu_0_2G13550